Phenylalanine, tyrosine and tryptophan biosynthesis in Limosilactobacillus frumenti
Subsystem of Limosilactobacillus_frumenti_MAG_01__testmultiplegenomes.RAST.fbamodel (TheMEMOLab/SalmonMicrobialGenomeAtlas_SMGA), a genome-scale metabolic model of Limosilactobacillus frumenti. It holds 10 reactions and 6 genes.
The model file names no subsystems; reactions are grouped by the subsystem or pathway that their identifiers have in BiGG, VMH, KEGG or MetaCyc, so a group may be only a fragment of its pathway.

- ATP + Shikimate -> ADP + H+ + 3-phosphoshikimate in the cytosol_0. ATP:shikimate 3-phosphotransferase (EC 2.7.1.71), encoded by Limosilactobacillus_frumenti_MAG_01__testmultiplegenomes.RAST.CDS.921.
- Phosphoenolpyruvate + 3-phosphoshikimate <-> Phosphate + 5-O--1-Carboxyvinyl-3-phosphoshikimate in the cytosol_0. Phosphoenolpyruvate 3 phosphoshikimate 5 O 1 carboxyvinyl transferase (EC 2.5.1.19), encoded by Limosilactobacillus_frumenti_MAG_01__testmultiplegenomes.RAST.CDS.1208.
- 5-O--1-Carboxyvinyl-3-phosphoshikimate -> Phosphate + Chorismate in the cytosol_0. 5 O 1 Carboxyvinyl 3 phosphoshikimate phosphate lyase chorismate forming (EC 4.2.3.5), encoded by Limosilactobacillus_frumenti_MAG_01__testmultiplegenomes.RAST.CDS.1207.
- NAD + Prephenate -> NADH + CO2 + p-hydroxyphenylpyruvate in the cytosol_0. Prephenate:NAD+ oxidoreductase(decarboxylating) (EC 1.3.1.12), encoded by Limosilactobacillus_frumenti_MAG_01__testmultiplegenomes.RAST.CDS.920 or Limosilactobacillus_frumenti_MAG_01__testmultiplegenomes.RAST.CDS.1208.
- NADP + Prephenate -> NADPH + CO2 + p-hydroxyphenylpyruvate in the cytosol_0. Prephenate:NADP+ oxidoreductase(decarboxylating) (EC 1.3.1.13), encoded by Limosilactobacillus_frumenti_MAG_01__testmultiplegenomes.RAST.CDS.920.
- NADP + Shikimate <-> NADPH + H+ + 3-Dehydroshikimate in the cytosol_0. Shikimate NADP plus 3 oxidoreductase (EC 1.1.1.25, 1.1.1.282), encoded by Limosilactobacillus_frumenti_MAG_01__testmultiplegenomes.RAST.CDS.924.
- NAD + Shikimate <-> NADH + H+ + 3-Dehydroshikimate in the cytosol_0. shikimate:NAD+ 3-oxidoreductase (EC 1.1.1.-, 1.1.1.282), encoded by Limosilactobacillus_frumenti_MAG_01__testmultiplegenomes.RAST.CDS.924.
- NAD + Quinate <-> NADH + H+ + 5-Dehydroquinate in the cytosol_0. L quinate NAD plus 3 oxidoreductase (EC 1.1.1.24, 1.1.1.282), encoded by Limosilactobacillus_frumenti_MAG_01__testmultiplegenomes.RAST.CDS.924.
- 5-Dehydroquinate -> H2O + 3-Dehydroshikimate in the cytosol_0. 3-Dehydroquinate hydro-lyase (EC 4.2.1.10), encoded by Limosilactobacillus_frumenti_MAG_01__testmultiplegenomes.RAST.CDS.923.
- NADP + Quinate <-> NADPH + H+ + 5-Dehydroquinate in the cytosol_0. L-quinate:NADP+ 3-oxidoreductase (EC 1.1.1.282), encoded by Limosilactobacillus_frumenti_MAG_01__testmultiplegenomes.RAST.CDS.924.

Genes: Limosilactobacillus_frumenti_MAG_01__testmultiplegenomes.RAST.CDS.921, Limosilactobacillus_frumenti_MAG_01__testmultiplegenomes.RAST.CDS.920, Limosilactobacillus_frumenti_MAG_01__testmultiplegenomes.RAST.CDS.1208, Limosilactobacillus_frumenti_MAG_01__testmultiplegenomes.RAST.CDS.924, Limosilactobacillus_frumenti_MAG_01__testmultiplegenomes.RAST.CDS.1207, Limosilactobacillus_frumenti_MAG_01__testmultiplegenomes.RAST.CDS.923